Microbial metabolism in diverse environments - Leuconostoc mesenteroides subsp. mesenteroides ATCC 8293
KEGG pathway lme01120
Organism: Leuconostoc mesenteroides subsp. mesenteroides ATCC 8293 (Prokaryotes > Bacteria > Bacilli > Leuconostoc)
Derived from the reference map by orthology, which does not show that the pathway is active here.
Class: Pathway map

Pentose phosphate pathway, oxidative phase, glucose-6P => ribulose-5P (module M00006, complete in this genome):
1) beta-D-Glucose 6-phosphate <=> D-Glucono-1,5-lactone 6-phosphate. beta-D-Glucose 6-phosphate + NADP+ <=> D-Glucono-1,5-lactone 6-phosphate + NADPH + H+ (R02736, EC 1.1.1.363, 1.1.1.49). Catalysed by glucose-6-phosphate 1-dehydrogenase: LEUM_2016. Alternatively: beta-D-Glucose 6-phosphate + NAD+ <=> D-Glucono-1,5-lactone 6-phosphate + NADH + H+ (R10907, EC 1.1.1.363). Catalysed by glucose-6-phosphate 1-dehydrogenase: LEUM_2016.
2) D-Glucono-1,5-lactone 6-phosphate <=> 6-Phospho-D-gluconate. D-Glucono-1,5-lactone 6-phosphate + H2O <=> 6-Phospho-D-gluconate (R02035, EC 3.1.1.31). Catalysed by 6-phosphogluconolactonase: LEUM_0656.
3) 6-Phospho-D-gluconate <=> D-Ribulose 5-phosphate. 6-Phospho-D-gluconate + NADP+ <=> D-Ribulose 5-phosphate + CO2 + NADPH + H+ (R01528, EC 1.1.1.44). Catalysed by 6-phosphogluconate dehydrogenase: LEUM_0551, LEUM_0924. Alternatively: 6-Phospho-D-gluconate + NAD+ <=> D-Ribulose 5-phosphate + CO2 + NADH + H+ (R10221, EC 1.1.1.343). Catalysed by 6-phosphogluconate dehydrogenase: LEUM_0551, LEUM_0924.

Ascorbate degradation, ascorbate => D-xylulose-5P (module M00550, complete in this genome):
1) Ascorbate <=> L-Ascorbate 6-phosphate. Protein N(pi)-phospho-L-histidine + Ascorbate <=> Protein histidine + L-Ascorbate 6-phosphate (R07671, EC 2.7.1.194). Catalysed by ascorbate PTS system EIIA or EIIAB component: LEUM_1997; ascorbate PTS system EIIB component: LEUM_1995; ascorbate PTS system EIIC component: LEUM_1996.
2) L-Ascorbate 6-phosphate <=> 3-Dehydro-L-gulonate 6-phosphate. L-Ascorbate 6-phosphate + H2O <=> 3-Dehydro-L-gulonate 6-phosphate (R07677, EC 3.1.1.-). Catalysed by L-ascorbate 6-phosphate lactonase: LEUM_1998.
3) 3-Dehydro-L-gulonate 6-phosphate <=> L-Xylulose 5-phosphate. 3-Dehydro-L-gulonate 6-phosphate + H+ <=> L-Xylulose 5-phosphate + CO2 (R07125, EC 4.1.1.85). Catalysed by 3-dehydro-L-gulonate-6-phosphate decarboxylase: LEUM_1994.
4) L-Xylulose 5-phosphate <=> L-Ribulose 5-phosphate. L-Ribulose 5-phosphate <=> L-Xylulose 5-phosphate (R03244, EC 5.1.3.22). Catalysed by L-ribulose-5-phosphate 3-epimerase: LEUM_1993.
5) L-Ribulose 5-phosphate <=> D-Xylulose 5-phosphate (R05850, EC 5.1.3.4). Catalysed by L-ribulose-5-phosphate 4-epimerase: LEUM_0855, LEUM_1992.

Phosphate acetyltransferase-acetate kinase pathway, acetyl-CoA => acetate (module M00579, complete in this genome):
1) Acetyl-CoA <=> Acetyl phosphate. Acetyl-CoA + Orthophosphate <=> CoA + Acetyl phosphate (R00230, EC 2.3.1.8). Catalysed by phosphate acetyltransferase: LEUM_1466.
2) Acetyl phosphate <=> Acetate. ATP + Acetate <=> ADP + Acetyl phosphate (R00315, EC 2.7.2.1). Catalysed by acetate kinase: LEUM_0469, LEUM_1280.

Pentose phosphate pathway (Pentose phosphate cycle) (module M00004, partly present):
1) beta-D-Glucose 6-phosphate <=> D-Glucono-1,5-lactone 6-phosphate. Reaction R02736 (LEUM_2016), as in step 1 of module M00006. Alternatively: Reaction R10907 (LEUM_2016), as in step 1 of module M00006.
2) D-Glucono-1,5-lactone 6-phosphate <=> 6-Phospho-D-gluconate. Reaction R02035 (LEUM_0656), as in step 2 of module M00006.
3) 6-Phospho-D-gluconate <=> D-Ribulose 5-phosphate. Reaction R01528 (LEUM_0551, LEUM_0924), as in step 3 of module M00006. Alternatively: Reaction R10221 (LEUM_0551, LEUM_0924), as in step 3 of module M00006.
4) D-Ribulose 5-phosphate <=> D-Xylulose 5-phosphate (R01529, EC 5.1.3.1). Catalysed by ribulose-phosphate 3-epimerase: LEUM_1509.
5) From the product of step 3: D-Ribulose 5-phosphate <=> D-Ribose 5-phosphate. D-Ribose 5-phosphate <=> D-Ribulose 5-phosphate (R01056, EC 5.3.1.6). Catalysed by ribose 5-phosphate isomerase A: LEUM_0154, LEUM_0630, LEUM_0793.
6) D-Ribose 5-phosphate + D-Xylulose 5-phosphate <=> Sedoheptulose 7-phosphate + D-Glyceraldehyde 3-phosphate. Sedoheptulose 7-phosphate + D-Glyceraldehyde 3-phosphate <=> D-Ribose 5-phosphate + D-Xylulose 5-phosphate (R01641, EC 2.2.1.1). Catalysed by transketolase: LEUM_1169.
7) Sedoheptulose 7-phosphate + D-Glyceraldehyde 3-phosphate <=> D-Erythrose 4-phosphate + D-Fructose 6-phosphate. Reaction R08575. No gene is listed for this step.
8) D-Erythrose 4-phosphate + D-Xylulose 5-phosphate <=> D-Fructose 6-phosphate + D-Glyceraldehyde 3-phosphate. D-Fructose 6-phosphate + D-Glyceraldehyde 3-phosphate <=> D-Erythrose 4-phosphate + D-Xylulose 5-phosphate (R01067, EC 2.2.1.1). Catalysed by transketolase: LEUM_1169.
9) D-Fructose 6-phosphate <=> alpha-D-Glucose 6-phosphate. alpha-D-Glucose 6-phosphate <=> D-Fructose 6-phosphate (R13199, EC 5.3.1.9). Catalysed by glucose-6-phosphate isomerase: LEUM_0355.
10) alpha-D-Glucose 6-phosphate <=> beta-D-Glucose 6-phosphate (R02739, EC 5.3.1.9). Catalysed by glucose-6-phosphate isomerase: LEUM_0355.

Reductive pentose phosphate cycle (Calvin cycle) (module M00165, partly present):
1) CO2 + D-Ribulose 1,5-bisphosphate <=> 3-Phospho-D-glycerate. Reaction R00024. No gene is listed for this step.
2) 3-Phospho-D-glycerate <=> 3-Phospho-D-glyceroyl phosphate. ATP + 3-Phospho-D-glycerate <=> ADP + 3-Phospho-D-glyceroyl phosphate (R01512, EC 2.7.2.3). Catalysed by phosphoglycerate kinase: LEUM_1921.
3) 3-Phospho-D-glyceroyl phosphate <=> D-Glyceraldehyde 3-phosphate. D-Glyceraldehyde 3-phosphate + Orthophosphate + NAD+ <=> 3-Phospho-D-glyceroyl phosphate + NADH + H+ (R01061, EC 1.2.1.12). Catalysed by glyceraldehyde 3-phosphate dehydrogenase (phosphorylating): LEUM_0305.
4) D-Glyceraldehyde 3-phosphate <=> Glycerone phosphate (R01015, EC 5.3.1.1). Catalysed by triosephosphate isomerase (TIM): LEUM_0239.
5) D-Glyceraldehyde 3-phosphate + Glycerone phosphate <=> D-Fructose 1,6-bisphosphate. Reaction R01068. No gene is listed for this step.
6) D-Fructose 1,6-bisphosphate <=> D-Fructose 6-phosphate. Reaction R00762. No gene is listed for this step.
7) D-Fructose 6-phosphate + D-Glyceraldehyde 3-phosphate <=> D-Erythrose 4-phosphate + D-Xylulose 5-phosphate. Reaction R01067 (LEUM_1169), as in step 8 of module M00004.
8) D-Erythrose 4-phosphate + Glycerone phosphate <=> Sedoheptulose 1,7-bisphosphate. Reaction R01829. No gene is listed for this step.
9) From the product of step 7: D-Erythrose 4-phosphate + D-Fructose 6-phosphate <=> Sedoheptulose 7-phosphate + D-Glyceraldehyde 3-phosphate. Reaction R08575. No gene is listed for this step.
10) From the product of step 8: Sedoheptulose 1,7-bisphosphate <=> Sedoheptulose 7-phosphate. Reaction R01845. No gene is listed for this step.
11) Sedoheptulose 7-phosphate + D-Glyceraldehyde 3-phosphate <=> D-Ribose 5-phosphate + D-Xylulose 5-phosphate. Reaction R01641 (LEUM_1169), as in step 6 of module M00004.
12) D-Ribose 5-phosphate <=> D-Ribulose 5-phosphate. Reaction R01056 (LEUM_0154, LEUM_0630, LEUM_0793), as in step 5 of module M00004.
13) From the product of step 11: D-Xylulose 5-phosphate <=> D-Ribulose 5-phosphate. Reaction R01529 (LEUM_1509), as in step 4 of module M00004.
14) D-Ribulose 5-phosphate <=> D-Ribulose 1,5-bisphosphate. Reaction R01523. No gene is listed for this step.

Further reactions:
* Acetyl-CoA <=> Malonyl-CoA. ATP + Acetyl-CoA + HCO3- <=> ADP + Orthophosphate + Malonyl-CoA (R00742, EC 6.4.1.2). Catalysed by acetyl-CoA carboxylase, biotin carboxylase subunit: LEUM_0317, LEUM_0984; acetyl-CoA carboxylase carboxyl transferase subunit alpha: LEUM_0319; acetyl-CoA carboxylase carboxyl transferase subunit beta: LEUM_0318; acetyl-CoA carboxylase biotin carboxyl carrier protein: LEUM_0315, LEUM_0983.
* 2-Hydroxymuconate <=> gamma-Oxalocrotonate (R03966, EC 5.3.2.6). Catalysed by 4-oxalocrotonate tautomerase: LEUM_0642.
* Acetaldehyde <=> Acetyl-CoA. Acetaldehyde + CoA + NAD+ <=> Acetyl-CoA + NADH + H+ (R00228, EC 1.2.1.10). Catalysed by acetaldehyde dehydrogenase / alcohol dehydrogenase: LEUM_0146.
* 2-Hydroxy-5-methyl-cis,cis-muconate <=> 2-Oxo-5-methyl-cis-muconate (R05389, EC 5.3.2.6). Catalysed by 4-oxalocrotonate tautomerase: LEUM_0642.
* Phosphoenolpyruvate <=> Oxaloacetate. Orthophosphate + Oxaloacetate <=> H2O + Phosphoenolpyruvate + CO2 (R00345, EC 4.1.1.31). Catalysed by phosphoenolpyruvate carboxylase: LEUM_1694.
* 2-Oxoglutarate <=> L-Glutamate. L-Glutamate + NADP+ + H2O <=> 2-Oxoglutarate + Ammonia + NADPH + H+ (R00248, EC 1.4.1.13). Catalysed by glutamate synthase (NADPH) large chain: LEUM_0818; glutamate synthase (NADPH) small chain: LEUM_0819.
* 5-Oxopentanoate <=> Glutarate. 5-Oxopentanoate + NAD+ + H2O <=> Glutarate + NADH + H+ (R02401, EC 1.2.1.20). Catalysed by succinate-semialdehyde dehydrogenase / glutarate-semialdehyde dehydrogenase: LEUM_0488, LEUM_1090.
* Glycine <=> L-Serine. 5,10-Methylenetetrahydrofolate + Glycine + H2O <=> Tetrahydrofolate + L-Serine (R00945, EC 2.1.2.1). Catalysed by glycine hydroxymethyltransferase: LEUM_0788.
* Hydroxypyruvate <=> D-Glycerate. D-Glycerate + NAD+ <=> Hydroxypyruvate + NADH + H+ (R01388, EC 1.1.1.29). Catalysed by glycerate dehydrogenase: LEUM_0970.
* 2-Phospho-D-glycerate <=> Phosphoenolpyruvate. 2-Phospho-D-glycerate <=> Phosphoenolpyruvate + H2O (R00658, EC 4.2.1.11). Catalysed by enolase 1/2/3: LEUM_0240.
* Formate + Tetrahydrofolate <=> 10-Formyltetrahydrofolate. Tetrahydrofolate + Formate + ATP <=> ADP + Orthophosphate + 10-Formyltetrahydrofolate (R00943, EC 6.3.4.3). Catalysed by formate--tetrahydrofolate ligase: LEUM_0701.
* 10-Formyltetrahydrofolate <=> 5,10-Methenyltetrahydrofolate. 5,10-Methenyltetrahydrofolate + H2O <=> 10-Formyltetrahydrofolate + H+ (R01655, EC 3.5.4.9). Catalysed by methylenetetrahydrofolate dehydrogenase (NADP+) / methenyltetrahydrofolate cyclohydrolase: LEUM_0460.
* 5,10-Methenyltetrahydrofolate <=> 5,10-Methylenetetrahydrofolate. 5,10-Methylenetetrahydrofolate + NADP+ <=> 5,10-Methenyltetrahydrofolate + NADPH (R01220, EC 1.5.1.5). Catalysed by methylenetetrahydrofolate dehydrogenase (NADP+) / methenyltetrahydrofolate cyclohydrolase: LEUM_0460.
* 5,10-Methylenetetrahydrofolate <=> 5-Methyltetrahydrofolate. 5-Methyltetrahydrofolate + NAD+ <=> 5,10-Methylenetetrahydrofolate + NADH + H+ (R07168, EC 1.5.1.54). Catalysed by methylenetetrahydrofolate reductase (NADH): LEUM_1795.
* L-Aspartate <=> 4-Phospho-L-aspartate. ATP + L-Aspartate <=> ADP + 4-Phospho-L-aspartate (R00480, EC 2.7.2.4). Catalysed by aspartate kinase: LEUM_0784.
* 4-Phospho-L-aspartate <=> L-Aspartate 4-semialdehyde. L-Aspartate 4-semialdehyde + Orthophosphate + NADP+ <=> 4-Phospho-L-aspartate + NADPH + H+ (R02291, EC 1.2.1.11). Catalysed by aspartate-semialdehyde dehydrogenase: LEUM_1940.
* 2-Dehydro-3-deoxy-D-gluconate <=> 2-Dehydro-3-deoxy-6-phospho-D-gluconate. ATP + 2-Dehydro-3-deoxy-D-gluconate <=> ADP + 2-Dehydro-3-deoxy-6-phospho-D-gluconate (R01541, EC 2.7.1.45). Catalysed by 2-dehydro-3-deoxygluconokinase: LEUM_0502.
* Glycolate <=> Glyoxylate. Glycolate + NAD+ <=> Glyoxylate + NADH + H+ (R00717, EC 1.1.1.29). Catalysed by glycerate dehydrogenase: LEUM_0970.
* Pyruvate <=> Phosphoenolpyruvate. ATP + Pyruvate <=> ADP + Phosphoenolpyruvate (R00200, EC 2.7.1.40). Catalysed by pyruvate kinase: LEUM_0775.
* Pyruvate <=> Acetyl-CoA. Pyruvate + CoA + NAD+ <=> Acetyl-CoA + CO2 + NADH + H+ (R00209, EC 1.2.1.104). Catalysed by pyruvate dehydrogenase E1 component subunit alpha: LEUM_0737; pyruvate dehydrogenase E1 component subunit beta: LEUM_0738; dihydrolipoyl dehydrogenase: LEUM_0740; pyruvate dehydrogenase E2 component (dihydrolipoyllysine-residue acetyltransferase): LEUM_0739.
* Succinate semialdehyde <=> Succinate. Succinate semialdehyde + NAD+ + H2O <=> Succinate + NADH + H+ (R00713, EC 1.2.1.16). Catalysed by succinate-semialdehyde dehydrogenase / glutarate-semialdehyde dehydrogenase: LEUM_0488, LEUM_1090.
* Succinate semialdehyde <=> Succinate. Succinate semialdehyde + NADP+ + H2O <=> Succinate + NADPH + H+ (R00714, EC 1.2.1.16, 1.2.1.79). Catalysed by succinate-semialdehyde dehydrogenase / glutarate-semialdehyde dehydrogenase: LEUM_0488, LEUM_1090.
* L-Glutamate <=> L-Glutamine. 2 L-Glutamate + NADP+ <=> L-Glutamine + 2-Oxoglutarate + NADPH + H+ (R00114, EC 1.4.1.13). Catalysed by glutamate synthase (NADPH) large chain: LEUM_0818; glutamate synthase (NADPH) small chain: LEUM_0819.
* 2-Oxoglutarate <=> Succinyl-CoA. 2-Oxoglutarate + CoA + NAD+ <=> Succinyl-CoA + CO2 + NADH + H+ (R08549, EC 1.2.1.105). Catalysed by dihydrolipoyl dehydrogenase: LEUM_0740.
* 3-Phospho-D-glycerate <=> 3-Phosphonooxypyruvate. 3-Phospho-D-glycerate + NAD+ <=> 3-Phosphonooxypyruvate + NADH + H+ (R01513, EC 1.1.1.95). Catalysed by D-3-phosphoglycerate dehydrogenase / 2-oxoglutarate reductase: LEUM_0445, LEUM_0503, LEUM_1463.
* D-Fructose 6-phosphate <=> D-Erythrose 4-phosphate. D-Fructose 6-phosphate + Orthophosphate <=> Acetyl phosphate + D-Erythrose 4-phosphate + H2O (R00761, EC 4.1.2.22). Catalysed by xylulose-5-phosphate/fructose-6-phosphate phosphoketolase: LEUM_1456, LEUM_1961.
* D-Ribose 5-phosphate <=> 5-Phospho-alpha-D-ribose 1-diphosphate. ATP + D-Ribose 5-phosphate <=> AMP + 5-Phospho-alpha-D-ribose 1-diphosphate (R01049, EC 2.7.6.1). Catalysed by ribose-phosphate pyrophosphokinase: LEUM_0697, LEUM_1951.
* L-Serine <=> O-Acetyl-L-serine. L-Serine + Acetyl-CoA <=> O-Acetyl-L-serine + CoA (R00586, EC 2.3.1.30). Catalysed by serine O-acetyltransferase: LEUM_0840, LEUM_1289.
* Hydrogen sulfide + O-Acetyl-L-serine <=> Acetate + L-Cysteine. O-Acetyl-L-serine + Hydrogen sulfide <=> L-Cysteine + Acetate (R00897, EC 2.5.1.47). Catalysed by cysteine synthase: LEUM_1287.
* L-Serine <=> 5,10-Methylenetetrahydromethanopterin. L-Serine + 5,6,7,8-Tetrahydromethanopterin <=> 5,10-Methylenetetrahydromethanopterin + Glycine + H2O (R09099, EC 2.1.2.1). Catalysed by glycine hydroxymethyltransferase: LEUM_0788.
* 2-Phospho-D-glycerate <=> 3-Phospho-D-glycerate (R01518, EC 5.4.2.11). Catalysed by 2,3-bisphosphoglycerate-dependent phosphoglycerate mutase: LEUM_0783, LEUM_1596, LEUM_1877.
* alpha-D-Glucose 6-phosphate <=> beta-D-Fructose 6-phosphate (R02740, EC 5.3.1.9). Catalysed by glucose-6-phosphate isomerase: LEUM_0355.
* D-Gluconic acid <=> 6-Phospho-D-gluconate. ATP + D-Gluconic acid <=> ADP + 6-Phospho-D-gluconate (R01737, EC 2.7.1.12). Catalysed by gluconokinase: LEUM_0552.
* 2-Dehydro-3-deoxy-D-gluconate <=> (4S)-4,6-Dihydroxy-2,5-dioxohexanoate. 2-Dehydro-3-deoxy-D-gluconate + NAD+ <=> (4S)-4,6-Dihydroxy-2,5-dioxohexanoate + NADH + H+ (R01542, EC 1.1.1.127). Catalysed by 2-dehydro-3-deoxy-D-gluconate 5-dehydrogenase: LEUM_0922.
* L-Aspartate 4-semialdehyde <=> (2S,4S)-4-Hydroxy-2,3,4,5-tetrahydrodipicolinate. L-Aspartate 4-semialdehyde + Pyruvate <=> (2S,4S)-4-Hydroxy-2,3,4,5-tetrahydrodipicolinate + H2O (R10147, EC 4.3.3.7). Catalysed by 4-hydroxy-tetrahydrodipicolinate synthase: LEUM_0670.
* Ammonia <=> L-Glutamine. ATP + L-Glutamate + Ammonia <=> ADP + Orthophosphate + L-Glutamine (R00253, EC 6.3.1.2). Catalysed by glutamine synthetase: LEUM_0717.
* Allantoate <=> (S)-Ureidoglycine. Allantoate + H2O <=> (S)-Ureidoglycine + Ammonia + CO2 (R02423, EC 3.5.3.9). Catalysed by allantoate deiminase: LEUM_1154.
* 3'-Phosphoadenylyl sulfate <=> Adenylyl sulfate. 3'-Phosphoadenylyl sulfate + H2O <=> Adenylyl sulfate + Orthophosphate (R00508, EC 3.1.3.7). Catalysed by bifunctional oligoribonuclease and PAP phosphatase NrnA: LEUM_1585.
* O-Succinyl-L-homoserine + Hydrogen sulfide <=> L-Homocysteine + Succinate (R01288, EC 2.5.1.48). Catalysed by cystathionine gamma-synthase: LEUM_1237, LEUM_1805.
* D-Glucose 1-phosphate <=> UDP-glucose. UTP + D-Glucose 1-phosphate <=> Diphosphate + UDP-glucose (R00289, EC 2.7.7.9). Catalysed by UTP--glucose-1-phosphate uridylyltransferase: LEUM_0599.
* (R)-Lactate <=> Pyruvate. (R)-Lactate + NAD+ <=> Pyruvate + NADH + H+ (R00704, EC 1.1.1.28). Catalysed by D-lactate dehydrogenase: LEUM_0373, LEUM_1756, LEUM_1837, LEUM_2043.
* Ethanol <=> Acetaldehyde. Ethanol + NAD+ <=> Acetaldehyde + NADH + H+ (R00754, EC 1.1.1.1). Catalysed by acetaldehyde dehydrogenase / alcohol dehydrogenase: LEUM_0146; alcohol dehydrogenase, propanol-preferring: LEUM_1919.
* alpha-D-Glucose <=> beta-D-Glucose (R01602, EC 5.1.3.3). Catalysed by aldose 1-epimerase: LEUM_0996, LEUM_1311.
* beta-D-Glucose <=> beta-D-Glucose 6-phosphate. ATP + beta-D-Glucose <=> ADP + beta-D-Glucose 6-phosphate (R01600, EC 2.7.1.2). Catalysed by glucokinase: LEUM_0676.
* alpha-D-Glucose <=> alpha-D-Glucose 6-phosphate. ATP + alpha-D-Glucose <=> ADP + alpha-D-Glucose 6-phosphate (R01786, EC 2.7.1.2). Catalysed by glucokinase: LEUM_0676.
* D-Glucose 1-phosphate <=> alpha-D-Glucose 6-phosphate (R00959, EC 5.4.2.2). Catalysed by phosphoglucomutase: LEUM_0606.
* Butanal <=> Butanoyl-CoA. Butanal + CoA + NAD+ <=> Butanoyl-CoA + NADH + H+ (R01172, EC 1.2.1.10). Catalysed by acetaldehyde dehydrogenase / alcohol dehydrogenase: LEUM_0146.
* Benzoyl phosphate <=> Benzoate. Benzoyl phosphate + H2O <=> Benzoate + Orthophosphate (R01421, EC 3.6.1.7). Catalysed by acylphosphatase: LEUM_1730.
* L-Homoserine <=> O-Phospho-L-homoserine. ATP + L-Homoserine <=> ADP + O-Phospho-L-homoserine (R01771, EC 2.7.1.39). Catalysed by homoserine kinase: LEUM_0785.
* O-Phospho-L-homoserine <=> L-Threonine. O-Phospho-L-homoserine + H2O <=> L-Threonine + Orthophosphate (R01466, EC 4.2.3.1). Catalysed by threonine synthase: LEUM_0787.
* L-Homoserine <=> L-Aspartate 4-semialdehyde. L-Homoserine + NAD+ <=> L-Aspartate 4-semialdehyde + NADH + H+ (R01773, EC 1.1.1.3). Catalysed by homoserine dehydrogenase: LEUM_0786.
* L-Homoserine <=> L-Aspartate 4-semialdehyde. L-Homoserine + NADP+ <=> L-Aspartate 4-semialdehyde + NADPH + H+ (R01775, EC 1.1.1.3). Catalysed by homoserine dehydrogenase: LEUM_0786.
* L-Homoserine <=> O-Succinyl-L-homoserine. Succinyl-CoA + L-Homoserine <=> CoA + O-Succinyl-L-homoserine (R01777, EC 2.3.1.46). Catalysed by homoserine O-succinyltransferase/O-acetyltransferase: LEUM_1806.
* (S)-Lactate <=> Pyruvate. (S)-Lactate + NAD+ <=> Pyruvate + NADH + H+ (R00703, EC 1.1.1.27). Catalysed by L-lactate dehydrogenase: LEUM_0076.
* (S)-Lactate <=> (S)-Malate. (S)-Malate <=> (S)-Lactate + CO2 (R11074, EC 4.1.1.101). Catalysed by malolactic enzyme: LEUM_1005.
* meso-2,6-Diaminoheptanedioate <=> L-Lysine. meso-2,6-Diaminoheptanedioate <=> L-Lysine + CO2 (R00451, EC 4.1.1.20). Catalysed by diaminopimelate decarboxylase: LEUM_0667.
* 2-Carboxy-2,5-dihydro-5-oxofuran-2-acetate <=> 2-Oxo-2,3-dihydrofuran-5-acetate. 2-Carboxy-2,5-dihydro-5-oxofuran-2-acetate <=> 2-Oxo-2,3-dihydrofuran-5-acetate + CO2 (R03470, EC 4.1.1.44). Catalysed by 4-carboxymuconolactone decarboxylase: LEUM_1085.
* O-Phospho-L-serine <=> 3-Phosphonooxypyruvate. O-Phospho-L-serine + 2-Oxoglutarate <=> 3-Phosphonooxypyruvate + L-Glutamate (R04173, EC 2.6.1.52). Catalysed by phosphoserine aminotransferase: LEUM_1464.
* 2,3,4,5-Tetrahydrodipicolinate <=> (2S,4S)-4-Hydroxy-2,3,4,5-tetrahydrodipicolinate. 2,3,4,5-Tetrahydrodipicolinate + NAD+ + H2O <=> (2S,4S)-4-Hydroxy-2,3,4,5-tetrahydrodipicolinate + NADH + H+ (R04198, EC 1.17.1.8). Catalysed by 4-hydroxy-tetrahydrodipicolinate reductase: LEUM_0671.
* 2,3,4,5-Tetrahydrodipicolinate <=> (2S,4S)-4-Hydroxy-2,3,4,5-tetrahydrodipicolinate. 2,3,4,5-Tetrahydrodipicolinate + NADP+ + H2O <=> (2S,4S)-4-Hydroxy-2,3,4,5-tetrahydrodipicolinate + NADPH + H+ (R04199, EC 1.17.1.8). Catalysed by 4-hydroxy-tetrahydrodipicolinate reductase: LEUM_0671.
* 2,3,4,5-Tetrahydrodipicolinate <=> N-Succinyl-2-L-amino-6-oxoheptanedioate. Succinyl-CoA + 2,3,4,5-Tetrahydrodipicolinate + H2O <=> CoA + N-Succinyl-2-L-amino-6-oxoheptanedioate (R04365, EC 2.3.1.117). Catalysed by 2,3,4,5-tetrahydropyridine-2,6-dicarboxylate N-succinyltransferase: LEUM_0668.
* N-Succinyl-LL-2,6-diaminoheptanedioate <=> N-Succinyl-2-L-amino-6-oxoheptanedioate. N-Succinyl-LL-2,6-diaminoheptanedioate + 2-Oxoglutarate <=> N-Succinyl-2-L-amino-6-oxoheptanedioate + L-Glutamate (R04475, EC 2.6.1.17). Catalysed by acetylornithine/N-succinyldiaminopimelate aminotransferase: LEUM_0057.
* trans-3-Chloro-2-propene-1-ol <=> trans-3-Chloroallyl aldehyde. trans-3-Chloro-2-propene-1-ol + NAD+ <=> trans-3-Chloroallyl aldehyde + NADH + H+ (R05233, EC 1.1.1.1). Catalysed by acetaldehyde dehydrogenase / alcohol dehydrogenase: LEUM_0146; alcohol dehydrogenase, propanol-preferring: LEUM_1919.
* cis-3-Chloro-2-propene-1-ol <=> cis-3-Chloroallyl aldehyde. cis-3-Chloro-2-propene-1-ol + NAD+ <=> cis-3-Chloroallyl aldehyde + NADH + H+ (R05234, EC 1.1.1.1). Catalysed by acetaldehyde dehydrogenase / alcohol dehydrogenase: LEUM_0146; alcohol dehydrogenase, propanol-preferring: LEUM_1919.
* 1-Hydroxymethylnaphthalene <=> 1-Naphthaldehyde. 1-Hydroxymethylnaphthalene + NAD+ <=> 1-Naphthaldehyde + NADH + H+ (R06917, EC 1.1.1.1). Catalysed by acetaldehyde dehydrogenase / alcohol dehydrogenase: LEUM_0146; alcohol dehydrogenase, propanol-preferring: LEUM_1919.
* (2-Naphthyl)methanol <=> 2-Naphthaldehyde. (2-Naphthyl)methanol + NAD+ <=> 2-Naphthaldehyde + NADH + H+ (R06927, EC 1.1.1.1). Catalysed by acetaldehyde dehydrogenase / alcohol dehydrogenase: LEUM_0146; alcohol dehydrogenase, propanol-preferring: LEUM_1919.

Modules complete in this genome:
* Pentose phosphate pathway, oxidative phase, glucose-6P => ribulose-5P (M00006)
* Ascorbate degradation, ascorbate => D-xylulose-5P (M00550)
* Phosphate acetyltransferase-acetate kinase pathway, acetyl-CoA => acetate (M00579)
